output_orthofinder_from_ec042 (PaulineGHG/aucomana): NAD salvage pathway I (PNC VI cycle)
Organism: an organism or community that the file does not name
6 reactions and 5 genes.

1. NADH pyrophosphatase (NADPYROPHOSPHAT-RXN)
   NAD+ + H2O -> AMP + β-nicotinamide D-ribonucleotide + 2 H+  (cytosol)
   Genes: c4953

2. pyrazinamidase/nicotinamidase (NICOTINAMID-RXN)
   nicotinamide + H2O -> ammonium + nicotinate  (cytosol)
   Genes: c2172

3. nicotinate phosphoribosyltransferase (NICOTINATEPRIBOSYLTRANS-RXN)
   nicotinate + ATP + 5-phospho-α-D-ribose 1-diphosphate + H2O -> β-nicotinate D-ribonucleotide + diphosphate + ADP + phosphate  (cytosol)
   Genes: c1073

4. nicotinate-nucleotide adenylyltransferase (NICONUCADENYLYLTRAN-RXN)
   β-nicotinate D-ribonucleotide + ATP + H+ -> nicotinate adenine dinucleotide + diphosphate  (cytosol)
   Genes: c0730

5. NH3-dependent NAD(+) synthetase (NAD-SYNTH-GLN-RXN)
   ATP + L-glutamine + nicotinate adenine dinucleotide + H2O -> H+ + L-glutamate + AMP + diphosphate + NAD+  (cytosol)
   Genes: c2139

6. NH3-dependent NAD(+) synthetase (NAD-SYNTH-NH3-RXN)
   nicotinate adenine dinucleotide + ammonium + ATP -> H+ + AMP + diphosphate + NAD+  (cytosol)
   Genes: c2139

Genes: c2139, c4953, c0730, c2172, c1073